Shigella boydii Sb227_GCF_000012025.1.seed (wupeng1998/PEAR): Reactions with no subsystem (part 3 of 3)
Organism: Shigella boydii Sb227
393 reactions and 254 genes.

- ADP-L-glycero-D-manno-heptose + glucosyl-glucosyl-galactosyl-glucosyl-inner core oligosaccharide lipid A -> ADP + core oligosaccharide lipid A in the cytosol. heptosyltransferase IV (LPS core synthesis), no gene assigned.
- 24 UDP-N-acetylglucosamine + Anteisopentadecanoyllipoteichoic acid (n=24), linked, unsubstituted <-> 24 UDP + Anteisopentadecanoyllipoteichoic acid (n=24), linked, N-acetyl-D-glucosamine in the cytosol. anteisopentadecanoyl-lipoteichoic acid synthesis (n=24), linked, N-acetylglucosamine substituted (EC 2.7.8.-), encoded by WP_001050954.1.
- ATP + 1,2-Diacyl-sn-glycerol dihexadecanoyl -> ADP + 1,2-dihexadecanoyl-sn-glycerol 3-phosphate in the cytosol. diacylglycerol kinase (n-C16:0) (EC 2.7.1.107), encoded by WP_000002907.1.
- CTP + 1,2-dihexadecanoyl-sn-glycerol 3-phosphate -> PPi + H+ + CDP-1,2-dihexadecanoylglycerol in the cytosol. CDP-diacylglycerol synthetase (n-C16:0) (EC 2.7.7.41), encoded by WP_000922452.1.
- H2O + CDP-1,2-dihexadecanoylglycerol -> CMP + H+ + 1,2-dihexadecanoyl-sn-glycerol 3-phosphate in the cytosol. CDP-Diacylglycerol pyrophostatase (n-C16:0) (EC 3.6.1.26), encoded by WP_000708998.1.
- NADH + H+ + 14-methyl-trans-pentadec-2-enoyl-ACP -> NAD + 14-methyl-pentadecanoyl-ACP in the cytosol. 14-methyl-trans-pentadec-2-enoyl-ACP:NAD+ oxidoreductase (A-specific) (EC 1.3.1.0), encoded by WP_000506490.1.
- ATP + NH3 + Undecaprenyl-diphospho-N-acetylmuramoyl-(N-acetylglucosamine)-L-alanyl-D-glutamyl-L-lysyl-D-alanyl-D-alanine -> ADP + Phosphate + H+ + Undecaprenyl-diphospho-N-acetylmuramoyl-(N-acetylglucosamine)-L-alanyl-D-glutaminyl-L-lysyl-D-alanyl-D-alanine in the cytosol. Undecaprenyl-diphospho-N-acetylmuramoyl-(N-acetylglucosamine)- (EC 6.3.1.2), encoded by WP_001271717.1.
- NADH + H+ + 10-methyl-trans-undec-2-enoyl-ACP -> NAD + 10-methyl-undecanoyl-ACP in the cytosol. 10-methyl-trans-undec-2-enoyl-ACP:NAD+ oxidoreductase (A-specific) (EC 1.3.1.0), encoded by WP_000506490.1.
- NADH + H+ + 6-methyl-trans-hept-2-enoyl-ACP -> NAD + 6-methyl-heptanoyl-ACP in the cytosol. 6-methyl-trans-hept-2-enoyl-ACP:NAD+ oxidoreductase (A-specific) (EC 1.3.1.0), encoded by WP_000506490.1.
- 11-methyl-3-hydroxy-dodecanoyl-ACP <-> H2O + 11-methyl-trans-dodec-2-enoyl-ACP in the cytosol. 11-methyl-3-hydroxy-dodecanoyl-ACP hydro-lyase (EC 4.2.1.0), encoded by WP_000227927.1 or WP_000210739.1.
- NADH + H+ + 11-methyl-trans-dodec-2-enoyl-ACP -> NAD + 11-methyl-dodecanoyl-ACP in the cytosol. 11-methyl-trans-dodec-2-enoyl-ACP:NAD+ oxidoreductase (A-specific) (EC 1.3.1.0), encoded by WP_000506490.1.
- 6-methyl-3-hydroxy-octanoyl-ACP <-> H2O + 6-methyl-trans-oct-2-enoyl-ACP in the cytosol. 6-methyl-3-hydroxy-octanoyl-ACP hydro-lyase (EC 4.2.1.0), encoded by WP_000227927.1.
- NADH + H+ + 6-methyl-trans-oct-2-enoyl-ACP -> NAD + 6-methyl-octanoyl-ACP in the cytosol. 6-methyl-trans-oct-2-enoyl-ACP:NAD+ oxidoreductase (A-specific) (EC 1.3.1.0), encoded by WP_000506490.1.
- (R)-3-hydroxy-cis-dodec-5-enoyl-[acyl-carrier protein] <-> H2O + trans-3-cis-5-dodecenoyl-[acyl-carrier protein] in the cytosol. 3-hydroxyacyl-[acyl-carrier-protein] dehydratase (n-C12:1) (EC 4.2.1.61), encoded by WP_000210739.1 or WP_000227927.1.
- (R)-3-hydroxy-cis-vacc-11-enoyl-[acyl-carrier protein] <-> H2O + trans-3-cis-11-vacceoyl-[acyl-carrier protein] in the cytosol. 3-hydroxyacyl-[acyl-carrier-protein] dehydratase (n-C18:1) (EC 4.2.1.61), encoded by WP_000227927.1.
- H2O + GDP-mannose <-> GDP + D-Mannose in the cytosol. GDP-mannose mannosyl hydrolase, encoded by WP_000479828.1.
- 14-methyl-3-hydroxy-hexa-decanoyl-ACP <-> H2O + 14-methyl-trans-hexa-dec-2-enoyl-ACP in the cytosol. 14-methyl-3-hydroxy-hexa-decanoyl-ACP hydro-lyase (EC 4.2.1.0), encoded by WP_000210739.1 or WP_000227927.1.
- NADH + H+ + 14-methyl-trans-hexa-dec-2-enoyl-ACP -> NAD + 14-methyl-hexa-decanoyl-ACP in the cytosol. 14-methyl-trans-hexa-dec-2-enoyl-ACP:NAD+ oxidoreductase (A-specific) (EC 1.3.1.0), encoded by WP_000506490.1.
- Acetyl-CoA + Maltose -> CoA + Acetyl-maltose in the cytosol. Acetyl-CoA:maltose O-acetyltransferase (EC 2.3.1.79), encoded by WP_000102569.1.
- H2O + Ala-Leu -> L-Alanine + L-Leucine in the cytosol. aminopeptidase (EC 3.4.13.18), encoded by WP_000133575.1 or WP_000193834.1 or WP_001018194.1 or WP_000173299.1 or WP_000397139.1 or WP_000513771.1 or WP_000568435.1 or WP_000513771.1 or WP_000568435.1.
- 15-methyl-3-hydroxy-hexa-decanoyl-ACP <-> H2O + 15-methyl-trans-hexa-dec-2-enoyl-ACP in the cytosol. 15-methyl-3-hydroxy-hexa-decanoyl-ACP hydro-lyase (EC 4.2.1.0), encoded by WP_000210739.1 or WP_000227927.1.
- NADH + H+ + 15-methyl-trans-hexa-dec-2-enoyl-ACP -> NAD + 15-methyl-hexa-decanoyl-ACP in the cytosol. 15-methyl-trans-hexa-dec-2-enoyl-ACP:NAD+ oxidoreductase (A-specific) (EC 1.3.1.0), encoded by WP_000506490.1.
- ATP + CoA + fa12 -> PPi + AMP + fa12coa in the cytosol. FACOAL170(anteiso) (EC 6.2.1.3), encoded by WP_005006453.1.
- H2O + Tetradecenoyl-CoA -> CoA + 2 H+ + tetradecenoate in the cytosol. fatty-acid-CoA thioesterase (tetradecenoate), encoded by WP_004981073.1.
- (R)-3-hydroxy-cis-palm-9-eoyl-[acyl-carrier protein] <-> H2O + trans-3-cis-9-palmitoleoyl-[acyl-carrier protein] in the cytosol. 3-hydroxyacyl-[acyl-carrier-protein] dehydratase (n-C16:1) (EC 4.2.1.61), encoded by WP_000227927.1.
- ATP + Phosphate <-> ADP + PPi in the cytosol. polyphosphate kinase (EC 2.7.4.1), encoded by WP_000529577.1.
- NADP + GDP-L-rhamnose <-> NADPH + H+ + GDP-4-oxo-L-rhamnose in the cytosol. dTDP-6-deoxy-L-mannose:NADP+ 4-oxidoreductase (EC 1.1.1.133), encoded by WP_001023647.1.
- NAD + D-mannitol-1-phosphate <-> NADH + H+ + D-fructose-6-phosphate in the cytosol. D-Mannitol-1-phosphate:NAD+ 5-oxidoreductase (EC 1.1.1.17), encoded by WP_000645426.1.
- D-mannose-6-phosphate <-> D-fructose-6-phosphate in the cytosol. D-mannose-6-phosphate aldose-ketose-isomerase (EC 5.3.1.8), encoded by WP_001170683.1.
- D-glucose-6-phosphate <-> D-fructose-6-phosphate in the cytosol. D-glucose-6-phosphate aldose-ketose-isomerase (EC 5.3.1.9), encoded by WP_000789986.1.
- ATP + 1,2-Diisohexadecanoyl-sn-glycerol -> ADP + 1,2-diisohexadecanoyl-sn-glycerol 3-phosphate in the cytosol. isohexadecanoyl-Diacylglycerol kinase (EC 2.7.1.107), encoded by WP_000002907.1.
- CTP + 1,2-diisohexadecanoyl-sn-glycerol 3-phosphate -> PPi + H+ + CDP-1,2-diisohexadecanoylglycerol in the cytosol. isohexadecanoyl-phosphatidate cytidylyltransferase (EC 2.7.7.41), encoded by WP_000922452.1.
- H2O + 2-Acyl-sn-glycero-3-phosphoglycerol tetradec-7-enoyl -> H+ + Glycerophosphoglycerol + tetradecenoate in the cytosol. Lysophospholipase L2 (2-acylglycerophosphoglycerol, n-C14:1) (EC 3.1.1.5), encoded by WP_000487654.1.
- ATP + 1,2-Diacyl-sn-glycerol dioctadecanoyl -> ADP + 1,2-dioctadecanoyl-sn-glycerol 3-phosphate in the cytosol. diacylglycerol kinase (n-C18:0) (EC 2.7.1.107), encoded by WP_000002907.1.
- CTP + 1,2-dioctadecanoyl-sn-glycerol 3-phosphate -> PPi + H+ + CDP-1,2-dioctadecanoylglycerol in the cytosol. CDP-diacylglycerol synthetase (n-C18:0) (EC 2.7.7.41), encoded by WP_000922452.1.
- H2O + CDP-1,2-dioctadecanoylglycerol -> CMP + H+ + 1,2-dioctadecanoyl-sn-glycerol 3-phosphate in the cytosol. CDP-Diacylglycerol pyrophostatase (n-C18:0) (EC 3.6.1.26), encoded by WP_000708998.1.
- NADH + H2O2 + H+ -> 2 H2O + NAD in the cytosol. NADH:hydrogen-peroxide oxidoreductase (EC 1.11.1.1), encoded by WP_000052796.1 or WP_000887629.1.
- H2O + 1,3-Bisphospho-D-glycerate -> Phosphate + H+ + 3-Phosphoglycerate in the cytosol. 3-Phospho-D-glyceroyl phosphate phosphohydrolase (EC 3.6.1.7), encoded by WP_000034173.1 or WP_001107695.1.
- H2O + Arbutin-6P <-> D-glucose-6-phosphate + Quinol in the cytosol. Arbutin 6-phosphate glucohydrolase (EC 3.2.1.86), encoded by WP_004986559.1 or WP_000110311.1.
- 13-methyl-3-hydroxy-tetra-decanoyl-ACP <-> H2O + 13-methyl-trans-tetra-dec-2-enoyl-ACP in the cytosol. 13-methyl-3-hydroxy-tetra-decanoyl-ACP hydro-lyase (EC 4.2.1.0), encoded by WP_000227927.1.
- NADH + H+ + 13-methyl-trans-tetra-dec-2-enoyl-ACP -> NAD + 13-methyl-tetra-decanoyl-ACP in the cytosol. 13-methyl-trans-tetra-dec-2-enoyl-ACP:NAD+ oxidoreductase (A-specific) (EC 1.3.1.0), encoded by WP_000506490.1.
- H2O + Salicin-6P -> D-glucose-6-phosphate + Saligenin in the cytosol. 6-phospho-beta-glucosidase, encoded by WP_004986559.1 or WP_000110311.1.
- ATP + 1,2-Diisoheptadecanoyl-sn-glycerol <-> ADP + 1,2-diisoheptadecanoyl-sn-glycerol 3-phosphate in the cytosol. isoheptadecanoyl-Diacylglycerol kinase (EC 2.7.1.107), encoded by WP_000002907.1.
- CTP + 1,2-diisoheptadecanoyl-sn-glycerol 3-phosphate -> PPi + H+ + CDP-1,2-diisoheptadecanoylglycerol in the cytosol. isoheptadecanoyl-phosphatidate cytidylyltransferase (EC 2.7.7.41), encoded by WP_000922452.1.
- R-3-Hydroxyoctadecanoyl-acyl-carrierprotein- <-> H2O + trans-octadec-2-enoyl-[acyl-carrier protein] in the cytosol. 3-hydroxyacyl-[acyl-carrier-protein] dehydratase (n-C18:0) (EC 4.2.1.61), encoded by WP_000210739.1.
- NADH + H+ + trans-octadec-2-enoyl-[acyl-carrier protein] <-> NAD + Octadecanoyl-ACP in the cytosol. enoyl-[acyl-carrier-protein] reductase (NADH) (n-C18:0) (EC 1.3.1.9), encoded by WP_000506490.1.
- 10-methyl-3-hydroxy-dodecanoyl-ACP <-> H2O + 10-methyl-trans-dodec-2-enoyl-ACP in the cytosol. 10-methyl-3-hydroxy-dodecanoyl-ACP hydro-lyase (EC 4.2.1.0), encoded by WP_000227927.1 or WP_000210739.1.
- NADH + H+ + 10-methyl-trans-dodec-2-enoyl-ACP -> NAD + 10-methyl-dodecanoyl-ACP in the cytosol. 10-methyl-trans-dodec-2-enoyl-ACP:NAD+ oxidoreductase (A-specific) (EC 1.3.1.0), encoded by WP_000506490.1.
- hexadecanoyl-acp + Malonyl-acyl-carrierprotein- -> CO2 + ACP + 3-Oxooctodecanoyl-ACP in the cytosol. 3-Oxooctodecanoyl-ACP:malonyl-[acyl-carrier-protein] C-acyltransferase (decarboxylating) (EC 2.3.1.0), encoded by WP_000817178.1 or WP_000044687.1.
- NADPH + H+ + 3-Oxooctodecanoyl-ACP <-> NADP + 3-Hydroxyoctodecanoyl-ACP in the cytosol. 3-Hydroxyoctodecanoyl-ACP:NADP+ oxidoreductase (EC 1.1.1.0), encoded by WP_001008535.1.
- 3-Hydroxyoctodecanoyl-ACP <-> H2O + trans-Octodec-2-enoyl-ACP in the cytosol. trans-Octodec-2-enoyl-ACP hydro-lyase (EC 4.2.1.0), encoded by WP_000210739.1.
- NADH + H+ + trans-Octodec-2-enoyl-ACP -> NAD + Octodecanoyl-ACP in the cytosol. trans-Octodec-2-enoyl-ACP:NAD+ oxidoreductase (A-specific) (EC 1.3.1.0), no gene assigned.
- 24 UDP-N-acetylglucosamine + Isopentadecanoyllipoteichoic acid (n=24), linked, unsubstituted <-> 24 UDP + Isopentadecanoyllipoteichoic acid (n=24), linked, N-acetyl-D-glucosamine in the cytosol. isopentadecanoyl-lipoteichoic acid synthesis (n=24), linked, N-acetylglucosamine substituted (EC 2.7.8.-), encoded by WP_001050954.1.
- NADH + 2 O2 + 2 NO -> NAD + H+ + 2 Nitrate in the cytosol. nitric oxide, NAD(P)H2:oxygen oxidoreductase (EC 1.14.12.17), encoded by WP_000883130.1.
- ATP + 1,2-Dianteisopentadecanoyl-sn-glycerol <-> ADP + 1,2-dianteisopentadecanoyl-sn-glycerol 3-phosphate in the cytosol. anteisopentadecanoyl-Diacylglycerol kinase (EC 2.7.1.107), encoded by WP_000002907.1.
- CTP + 1,2-dianteisopentadecanoyl-sn-glycerol 3-phosphate -> PPi + H+ + CDP-1,2-dianteisopentadecanoylglycerol in the cytosol. anteisopentadecanoyl-phosphatidate cytidylyltransferase (EC 2.7.7.41), encoded by WP_000922452.1.
- 9-methyl-3-hydroxy-decanoyl-ACP <-> H2O + 9-methyl-trans-dec-2-enoyl-ACP in the cytosol. 9-methyl-3-hydroxy-decanoyl-ACP hydro-lyase (EC 4.2.1.0), encoded by WP_000227927.1.
- NADH + H+ + 9-methyl-trans-dec-2-enoyl-ACP -> NAD + 9-methyl-decanoyl-ACP in the cytosol. 9-methyl-trans-dec-2-enoyl-ACP:NAD+ oxidoreductase (A-specific) (EC 1.3.1.0), encoded by WP_000506490.1.
- H2O + 2-Acyl-sn-glycero-3-phosphoethanolamine tetradec-7-enoyl -> H+ + Glycerophosphoethanolamine + tetradecenoate in the cytosol. Lysophospholipase L2 (2-acylglycerophosphoethanolamine, n-C14:1) (EC 3.1.1.5), encoded by WP_000487654.1.
- ATP + CoA + fa1 -> PPi + AMP + fa1coa in the cytosol. FACOAL140(ISO) (EC 6.2.1.3), encoded by WP_005006453.1.
- H2O + two disacharide linked murein units, tripeptide crosslinked tetrapeptide (A2pm->D-ala) (middle of chain) <-> two linked disacharide tetrapeptide and tripeptide murein units (uncrosslinked, middle of chain) in the cytosol. murein D,D-endopeptidase (murein3px4p) (periplasm), encoded by WP_005005231.1.
- NADPH + 2 O2 + 2 NO -> NADP + H+ + 2 Nitrate in the cytosol. nitric oxide, NADPH2:oxygen oxidoreductase (EC 1.14.12.17), encoded by WP_000883130.1.
- Isopentenyldiphosphate + pendp -> PPi + H+ + all-trans-Hexaprenyl diphosphate in the cytosol. PPTT (EC 2.5.1.-, 2.5.1.33), encoded by WP_001047336.1.
- Isopentenyldiphosphate + all-trans-Hexaprenyl diphosphate -> PPi + H+ + all-trans-Heptaprenyl diphosphate in the cytosol. trans-hexaprenyltranstransferase (EC 2.5.1.-, 2.5.1.30), encoded by WP_001047336.1.
- NADH + H+ + 4-methyl-trans-pent-2-enoyl-ACP -> NAD + 4-methyl-pentanoyl-ACP in the cytosol. 4-methyl-trans-pent-2-enoyl-ACP:NAD+ oxidoreductase (A-specific) (EC 1.3.1.0), encoded by WP_000506490.1.
- NADH + H+ + 12-methyl-trans-tridec-2-enoyl-ACP -> NAD + 12-methyl-tridecanoyl-ACP in the cytosol. 12-methyl-trans-tridec-2-enoyl-ACP:NAD+ oxidoreductase (A-specific) (EC 1.3.1.0), encoded by WP_000506490.1.
- ATP + CoA + fa11 -> PPi + AMP + fa11coa in the cytosol. FACOAL170(ISO) (EC 6.2.1.3), encoded by WP_005006453.1.
- H2O + H+ + L-2-Lysophosphatidylethanolamine -> Glycerophosphoethanolamine + ocdca in the cytosol. Lysophospholipase L1 (2-acylglycerophosphoethanolamine, n-C18:0) (periplasm) (EC 3.1.1.5), encoded by WP_000487654.1.
- 4-methyl-3-hydroxy-hexanoyl-ACP <-> H2O + 4-methyl-trans-hex-2-enoyl-ACP in the cytosol. 4-methyl-3-hydroxy-hexanoyl-ACP hydro-lyase (EC 4.2.1.0), encoded by WP_000210739.1 or WP_000227927.1.
- NADH + H+ + 4-methyl-trans-hex-2-enoyl-ACP -> NAD + 4-methyl-hexanoyl-ACP in the cytosol. 4-methyl-trans-hex-2-enoyl-ACP:NAD+ oxidoreductase (A-specific) (EC 1.3.1.0), encoded by WP_000506490.1.
- NADH + H+ + d-biotin d-sulfoxide <-> H2O + NAD + BIOT in the cytosol. Biotin sulfoxide reductase, encoded by WP_000013925.1 or WP_000013925.1 or WP_000013925.1.
- 24 UDP-N-acetylglucosamine + Stearoyllipoteichoic acid (n=24), linked, unsubstituted <-> 24 UDP + Stearoyllipoteichoic acid (n=24), linked, N-acetyl-D-glucosamine in the cytosol. stearoyl-lipoteichoic acid synthesis (n=24), linked, N-acetylglucosamine substituted (EC 2.7.8.-), encoded by WP_001050954.1.
- ATP + CoA + fa3 -> PPi + AMP + fa3coa in the cytosol. FACOAL150(ISO) (EC 6.2.1.3), encoded by WP_005006453.1.
- NAD + 3-Hydroxyisobutyrate <-> NADH + H+ + 3-Oxo-2-methylpropanoate in the cytosol. 3-Hydroxy-2-methylpropanoate:NAD+ oxidoreductase (EC 1.1.1.31), encoded by WP_000425002.1.
- NAD + Dihydrolipoamide <-> NADH + H+ + Lipoamide in the cytosol. Dihydrolipoamide:NAD+ oxidoreductase (EC 1.8.1.4), encoded by WP_000102485.1 or WP_000102485.1.
- 24 UDP-N-acetylglucosamine + Isohexadecanoyllipoteichoic acid (n=24), linked, unsubstituted <-> 24 UDP + Isohexadecanoyllipoteichoic acid (n=24), linked, N-acetyl-D-glucosamine in the cytosol. isohexadecanoyl-lipoteichoic acid synthesis (n=24), linked, N-acetylglucosamine substituted (EC 2.7.8.-), encoded by WP_001050954.1.
- H2O + 2-tetradec-7-enoyl-sn-glycerol 3-phosphate -> 2 H+ + Glycerol-3-phosphate + tetradecenoate in the cytosol. Lysophospholipase L2 (2-acylglycerophosphotidate, n-C14:1) (EC 3.1.1.5), encoded by WP_000487654.1.
- H2O + three disacharide linked murein units (tetrapeptide crosslinked tetrapeptide (A2pm->D-ala) & tetrapeptide corsslinked tetrapeptide (A2pm->D-ala)) (middle of chain) <-> three disacharide linked murein units (tetrapeptide crosslinked tetrapeptide (A2pm->D-ala), one uncrosslinked tetrapaptide) (middle of chain) in the cytosol. murein D,D-endopeptidase (murein4px4px4p) (periplasm), encoded by WP_001212660.1 or WP_001092085.1.
- H2O + two disacharide linked murein units, pentapeptide crosslinked tetrapeptide (A2pm->D-ala) (middle of chain) <-> two linked disacharide pentapeptide and tetrapeptide murein units (uncrosslinked, middle of chain) in the cytosol. murein D,D-endopeptidase (murein5px4p) (periplasm), encoded by WP_005005231.1.
- ATP + 1,2-Diacyl-sn-glycerol didodecanoyl -> ADP + 1,2-didodecanoyl-sn-glycerol 3-phosphate in the cytosol. diacylglycerol kinase (n-C12:0) (EC 2.7.1.107), encoded by WP_000002907.1.
- CTP + 1,2-didodecanoyl-sn-glycerol 3-phosphate -> PPi + H+ + CDP-1,2-didodecanoylglycerol in the cytosol. CDP-diacylglycerol synthetase (n-C12:0) (EC 2.7.7.41), encoded by WP_000922452.1.
- H2O + CDP-1,2-didodecanoylglycerol -> CMP + H+ + 1,2-didodecanoyl-sn-glycerol 3-phosphate in the cytosol. CDP-Diacylglycerol pyrophostatase (n-C12:0) (EC 3.6.1.26), encoded by WP_000708998.1.
- H2O + XTP -> Phosphate + H+ + XDP in the cytosol. nucleoside-triphosphatase (XTP) (EC 3.6.1.-, 3.6.1.15), encoded by WP_001297279.1.
- H2O + GppppG <-> 2 GDP in the cytosol. Gp4G hydrolase, encoded by WP_000257192.1.
- H2O + cellobiose 6-phoshate -> D-Glucose + D-glucose-6-phosphate in the cytosol. 6-phospho-beta-D-glucosyl-(1->4)-D-glucose 6-phosphoglucohydrolase (EC 3.2.1.86), encoded by WP_004986559.1 or WP_000110311.1.
- D-Glucose <-> D-Fructose in the cytosol. D-glucose aldose-ketose-isomerase (EC 5.3.1.5), encoded by WP_001149596.1.
- Maltose + Maltohexaose <-> D-Glucose + Maltoheptaose in the cytosol. Amylomaltase (maltohexaose) (EC 2.4.1.25), encoded by WP_000444351.1.
- Phosphate + Maltoheptaose <-> Glucose-1-phosphate + Maltohexaose in the cytosol. Maltodextrin phosphorylase (maltoheptaose), encoded by WP_000081925.1.
- Phosphate + Maltopentaose <-> Glucose-1-phosphate + Maltotetraose in the cytosol. Maltodextrin phosphorylase (maltopentaose), encoded by WP_000993449.1 or WP_000081925.1.
- Phosphate + Glycogen <-> Glucose-1-phosphate + glycogen(n-1) in the cytosol. 1,4-alpha-glucan-branching enzyme, encoded by WP_000993449.1 or WP_000081925.1.
- Phosphate + Maltohexaose <-> Glucose-1-phosphate + Maltopentaose in the cytosol. Maltodextrin phosphorylase (maltohexaose), encoded by WP_000993449.1 or WP_000081925.1.
- ADPglucose + glycogen(n-1) <-> ADP + Glycogen in the cytosol. glycogen synthase (ADPGlc) (EC 2.4.1.21), encoded by WP_001197645.1.
- NADH + H+ + 8-methyl-trans-non-2-enoyl-ACP -> NAD + 8-methyl-nonanoyl-ACP in the cytosol. 8-methyl-trans-non-2-enoyl-ACP:NAD+ oxidoreductase (A-specific) (EC 1.3.1.0), encoded by WP_000506490.1.
- ATP + NH3 + Undecaprenyl-diphospho-N-acetylmuramoyl--N-acetylglucosamine-L-ala-D-glu-meso-2-6-diaminopimeloyl-D-ala-D-ala -> ADP + Phosphate + H+ + Undecaprenyl-diphospho-N-acetylmuramoyl-(N-acetylglucosamine)-L-alanyl-D-glutaminyl-meso-2,6-diaminopimeloyl-D-alanyl-D-alanine in the cytosol. Undecaprenyl-diphospho-N-acetylmuramoyl-(N-acetylglucosamine)- (EC 6.3.1.2), encoded by WP_001271717.1.
- (R)-3-hydroxy-cis-myristol-7-eoyl-[acyl-carrier protein] <-> H2O + trans-3-cis-7-myristoleoyl-[acyl-carrier protein] in the cytosol. 3-hydroxyacyl-[acyl-carrier-protein] dehydratase (n-C14:1) (EC 4.2.1.61), encoded by WP_000227927.1 or WP_000210739.1.
- H2O + Acetamide -> NH3 + Acetate in the cytosol. Acetamide amidohydrolase (EC 3.5.1.4), encoded by WP_001118023.1.
- 24 UDP-N-acetylglucosamine + Myristoyllipoteichoic acid (n=24), linked, unsubstituted <-> 24 UDP + Myristoyllipoteichoic acid (n=24), linked, N-acetyl-D-glucosamine in the cytosol. myristoyl-lipoteichoic acid synthesis (n=24), linked, N-acetylglucosamine substituted (EC 2.7.8.-), encoded by WP_001050954.1.
- NADP + Protein dithiol <-> NADPH + H+ + Protein disulfide in the cytosol. protein-dithiol:NADP+ oxidoreductase (EC 1.8.1.8), encoded by WP_011379353.1.
- H2O + Cystathionine -> NH3 + Pyruvate + Homocysteine in the cytosol. Cystathionine L-homocysteine-lyase (deaminating) (EC 4.4.1.8), encoded by WP_001320425.1.
- H2O + NAD + AIR <-> NADH + 2 Formate + 4 H+ + 4-Amino-5-phosphomethyl-2-methylpyrimidine in the cytosol. 4-amino-2-methyl-5-phosphomethylpyrimidine synthetase, encoded by WP_001276939.1.
- ATP + 1,2-Diisotetradecanoyl-sn-glycerol <-> ADP + 1,2-diisotetradecanoyl-sn-glycerol 3-phosphate in the cytosol. isotetradecanoyl-Diacylglycerol kinase (EC 2.7.1.107), encoded by WP_000002907.1.
- CTP + 1,2-diisotetradecanoyl-sn-glycerol 3-phosphate -> PPi + H+ + CDP-1,2-diisotetradecanoylglycerol in the cytosol. isotetradecanoyl-phosphatidate cytidylyltransferase (EC 2.7.7.41), encoded by WP_000922452.1.
- 24 UDP-N-acetylglucosamine + Isotetradecanoyllipoteichoic acid (n=24), linked, unsubstituted <-> 24 UDP + Isotetradecanoyllipoteichoic acid (n=24), linked, N-acetyl-D-glucosamine in the cytosol. isotetradecanoyl-lipoteichoic acid synthesis (n=24), linked, N-acetylglucosamine substituted (EC 2.7.8.-), encoded by WP_001050954.1.
- ATP + PPi + H+ <-> ADP + Triphosphate in the cytosol. polyphosphate kinase (EC 2.7.4.1), encoded by WP_000529577.1.
- H2O + Triphosphate -> Phosphate + PPi + 2 H+ in the cytosol. Triphosphate phosphohydrolase (EC 3.6.1.1, 3.6.1.25), encoded by WP_000046272.1.
- AMP + Triphosphate <-> ADP + PPi in the cytosol. adenylate kinase (Inorganic triphosphate), encoded by WP_001220233.1.
- 2 ATP + Reduced-Flavoproteins + 2 Cbi(II) <-> 3 H+ + 2 Triphosphate + 2 Adenosyl cobinamide + Oxidized-Flavoproteins in the cytosol. rxn42230_c0 (EC 2.5.1.17), encoded by WP_000651272.1 or WP_000651272.1.
- H2O + TTP -> PPi + 2 H+ + dTMP in the cytosol. Nucleoside triphosphate pyrophosphorylase (dttp) (EC 3.6.1.-), encoded by WP_001071648.1.
- H2O2 + 2 H+ + 2 Cytochrome c2+ <-> 2 H2O + 2 Cytochrome c3+ in the cytosol. Ferrocytochrome-c:hydrogen-peroxide oxidoreductase (EC 1.11.1.5), encoded by WP_000784807.1.
- ATP + 1,2-Diacyl-sn-glycerol ditetradecanoyl -> ADP + 1,2-ditetradecanoyl-sn-glycerol 3-phosphate in the cytosol. diacylglycerol kinase (n-C14:0) (EC 2.7.1.107), encoded by WP_000002907.1.
- NAD + 4-(Phosphonooxy)-threonine -> NADH + CO2 + 3-Amino-2-oxopropyl phosphate in the cytosol. 4-(phosphonooxy)threonine:NAD oxidoreductase (EC 1.1.1.262), encoded by WP_000241243.1.
- ATP + 1,2-Diacyl-sn-glycerol dihexadec-9-enoyl -> ADP + 1,2-dihexadec-9-enoyl-sn-glycerol 3-phosphate in the cytosol. diacylglycerol kinase (n-C16:1) (EC 2.7.1.107), encoded by WP_000002907.1.
- CTP + 1,2-dihexadec-9-enoyl-sn-glycerol 3-phosphate -> PPi + H+ + CDP-1,2-dihexadec-9-enoylglycerol in the cytosol. CDP-diacylglycerol synthetase (n-C16:1) (EC 2.7.7.41), encoded by WP_000922452.1.
- H2O + CDP-1,2-dihexadec-9-enoylglycerol -> CMP + H+ + 1,2-dihexadec-9-enoyl-sn-glycerol 3-phosphate in the cytosol. CDP-Diacylglycerol pyrophostatase (n-C16:1) (EC 3.6.1.26), encoded by WP_000708998.1.
- Lipid IV(A) + Undecaprenyl phosphate alpha-L-Ara4N <-> (2Z,6Z,10Z,14Z,18Z,22Z,26Z,30Z,34E,38E)-3,7,11,15,19,23,27,31,35,39,43-undecamethyltetratetraconta-2,6,10,14,18,22,26,30,34,38,42-undecaen-1-yl phosphate + Lipid IIA in the cytosol. 4-amino-4-deoxy-alpha-L-arabinopyranosyl ditrans,octacis-undecaprenyl phosphate:lipid IVA 4-amino-4-deoxy-beta-L-arabinopyranosyltransferase (EC 2.4.2.43), encoded by WP_000844050.1.
- H2O + cdiGMP <-> H+ + 5'-Phosphoguanylyl(3'->5')guanosine in the cytosol. cyclic bis(3->5')diguanylate 3-guanylylhydrolase (EC 3.1.4.52), encoded by WP_004983678.1 or WP_012421508.1 or WP_000497400.1 or WP_001266306.1 or WP_000859951.1.
- 3 (2,3-Dihydroxybenzoyl)adenylate + 3 (L-Seryl)adenylate <-> 6 AMP + 9 H+ + Enterobactin in the cytosol. enterochelin synthase, encoded by WP_001298903.1.
- H2O + 5-Hydroxyisourate -> CO2 + H+ + (R)-Allantoin in the cytosol. rxn04132, no gene assigned.
- H2O + 5-Hydroxyisourate -> CO2 + H+ + Allantoin in the cytosol. rxn04133, no gene assigned.
- NH3 + Glyoxalate -> H2O + Iminoglycine in the cytosol. RXN-13329, no gene assigned.
- Enterobactin + fe3 -> Fe-enterochlin in the extracellular. enterobactin Fe(III) binding (spontaneous), no gene assigned.
- 0.516638 dATP + 0.516638 dGTP + 0.516638 dCTP + 0.516638 TTP -> DNA + 2.06655 PPi in the cytosol. DNA synthesis, encoded by WP_001297205.1 or WP_000916761.1 or WP_000035681.1 or (WP_001297122.1 and WP_000059110.1 and (WP_000126714.1 or WP_000168305.1 or WP_000126687.1) and WP_000072066.1 and WP_005009422.1 and WP_000620535.1 and WP_001281242.1 and WP_000673464.1 and WP_001267952.1 and WP_000122022.1) or WP_000204018.1 or WP_000786399.1 or WP_000918852.1.
- 0.524496 ATP + 0.644609 GTP + 0.400378 CTP + 0.432409 UTP -> mRNA + 2.00189 PPi in the cytosol. mRNA synthesis, encoded by (WP_000653944.1 or WP_000263098.1) and WP_000239730.1 and WP_001068343.1 and WP_000437371.1 and WP_001162094.1 and (WP_000653944.1 or WP_000263098.1) and WP_001031064.1 and WP_000683818.1.
- NADPH + H+ + 3-oxooctanoyl-acp -> 3-hydroxyoctanoyl-acp + NADP in the cytosol. 3-oxoacyl-[acyl-carrier-protein] reductase, no gene assigned.
- 3-hydroxyoctanoyl-acp -> H2O + (2E)-Octenoyl-[acp] in the cytosol. 3-hydroxyacyl-[acyl-carrier-protein] dehydrase, no gene assigned.
- NADPH + H+ + 3-Oxohexanoyl-[acp] -> 3-hydroxyhexanoyl-acp + NADP in the cytosol. 3-oxoacyl-[acyl-carrier-protein] reductase, no gene assigned.
- 3-hydroxyhexanoyl-acp -> H2O + (2E)-Hexenoyl-[acp] in the cytosol. 3-hydroxyacyl-[acyl-carrier-protein] dehydrase, no gene assigned.
- NADPH + H+ + Acetoacetyl-ACP -> 3-hydroxybutanoyl-acp + NADP in the cytosol. 3-oxoacyl-[acyl-carrier-protein] reductase, no gene assigned.
- 3-hydroxybutanoyl-acp -> trans-but-2-enoyl-ACP + H2O in the cytosol. 3-hydroxyacyl-[acyl-carrier-protein] dehydrase, no gene assigned.
- NADPH + H+ + trans-but-2-enoyl-ACP -> NADP + Butyryl-ACP in the cytosol. Enoyl-[acyl-carrier protein] reductase [NADPH, B-specific], mitochondrial, no gene assigned.
- NADPH + H+ + 3-oxohexadecanoyl-acp -> 3-hydroxypalmitoyl-acp + NADP in the cytosol. 3-oxoacyl-[acyl-carrier-protein] reductase, no gene assigned.
- 3-hydroxypalmitoyl-acp -> H2O + (2E)-Hexadecenoyl-[acp] in the cytosol. 3-hydroxyacyl-thioester dehydratase, no gene assigned.
- NADPH + H+ + 3-oxotetradecanoyl-acp -> 3-hydroxytetradecanoyl-acp + NADP in the cytosol. 3-oxoacyl-[acyl-carrier-protein] reductase, no gene assigned.
- 3-hydroxytetradecanoyl-acp -> H2O + (2E)-Tetradecenoyl-[acp] in the cytosol. 3-hydroxyacyl-[acyl-carrier-protein] dehydrase, no gene assigned.
- NADPH + H+ + 3-oxododecanoyl-acp -> NADP + 3-hydroxydodecanoyl-acp in the cytosol. 3-oxoacyl-[acyl-carrier-protein] reductase, no gene assigned.
- 3-hydroxydodecanoyl-acp -> H2O + (2E)-Dodecenoyl-[acp] in the cytosol. 3-hydroxyacyl-[acyl-carrier-protein] dehydrase, no gene assigned.
- NADPH + H+ + 3-oxodecanoyl-acp -> NADP + 3-hydroxydecanoyl-acp in the cytosol. 3-oxoacyl-[acyl-carrier-protein] reductase, no gene assigned.
- 3-hydroxydecanoyl-acp -> H2O + (2E)-Decenoyl-[acp] in the cytosol. 3-hydroxyacyl-[acyl-carrier-protein] dehydrase, no gene assigned.
- NAD + Glycolaldehyde -> NADH + Glycolate in the cytosol. GLYCOLALD-DEHYDROG-RXN, no gene assigned.
- Chlorophyll b + NADP -> 7(1)-Hydroxychlorophyll a + NADPH + O2 in the cytosol. RXN-7678, no gene assigned.
- NH3 + phosphoribulosylformimino-AICAR-phosphate -> H2O + H+ + D-erythro-imidazol-glycerol-phosphate + AICAR in the cytosol. rxn47493_c0, no gene assigned.
- ATP + H2CO3 + Holo-[carboxylase] -> ADP + Phosphate + H+ + Carboxybiotin-carboxyl-carrier protein in the cytosol. biotin-carboxyl-carrier-protein:carbon-dioxide ligase (ADP-forming) (EC 6.3.4.14), encoded by WP_000354622.1 and WP_000654614.1 and WP_000884639.1.
- Acetyl-CoA + Carboxybiotin-carboxyl-carrier protein -> Malonyl-CoA + Holo-[carboxylase] in the cytosol. Acetyl-CoA:carbon-dioxide ligase (ADP-forming) (EC 6.4.1.2), encoded by WP_000055739.1 and WP_000118410.1.
- NADH + 2 H+ + Riboflavin <-> NAD + Reduced riboflavin in the cytosol. reduced-riboflavin:NAD+ oxidoreductase (EC 1.5.1.30, 1.5.1.41), encoded by WP_005009165.1.
- NADP + Reduced riboflavin <-> NADPH + 2 H+ + Riboflavin in the cytosol. reduced-riboflavin:NADP+ oxidoreductase (EC 1.5.1.30, 1.5.1.41), encoded by WP_005009165.1.